AGORA2 Streptococcus mutans NMT4863: Lysine metabolism
Organism: Streptococcus mutans NMT4863
10 reactions and 11 genes.

reaction | equation | compartment | EC | gene rule | PMID
Lysine biosynthesis AAA pathway 2/AcetylCoA to Lysine | N2-Acetyl-L-aminoadipyl-delta-phosphate + Nicotinamide adenine dinucleotide phosphate - reduced -> N2-Acetyl-L-aminoadipate semialdehyde + Nicotinamide adenine dinucleotide phosphate + hydrogenphosphate | cytosol | - | WP_002282007.1 or SMU57_RS05755 | -
N2-(D-1-carboxylethyl)-L-lysine:NADP+ oxidoreductase (L-lysine-forming) | Water + Lysopine + Nicotinamide adenine dinucleotide phosphate <-> proton + L-lysine + Nicotinamide adenine dinucleotide phosphate - reduced + Pyruvate | cytosol | - | WP_002268892.1 or SMU57_RS02900 | -
4-hydroxy-tetrahydrodipicolinate synthase | L-Aspartate 4-semialdehyde + Pyruvate <-> 4-hydroxy-tetrahydrodipicolinate + Water + proton | cytosol | - | 857137.3.699.peg | -
4-hydroxy-tetrahydrodipicolinate reductase | 4-hydroxy-tetrahydrodipicolinate + proton + Nicotinamide adenine dinucleotide - reduced <-> Water + Nicotinamide adenine dinucleotide + 2,3,4,5-Tetrahydrodipicolinate | cytosol | - | 857137.3.1030.peg | -
L,L-diaminopimelate aminotransferase (irreversible) | L-glutamate + Water + proton + 2,3,4,5-Tetrahydrodipicolinate -> LL-2,6-Diaminoheptanedioate + 2-Oxoglutarate | cytosol | - | 857137.3.1597.peg | -
diaminopimelate epimerase | LL-2,6-Diaminoheptanedioate <-> meso-2,6-Diaminoheptanedioate | cytosol | 5.1.1.7 | I6L88_RS05240 [WP_002261952.1] | -
Acetyl-L,L-diaminopimelate aminotransferase | 2-Oxoglutarate + N6-Acetyl-LL-2,6-diaminoheptanedioate <-> N Acetyl L 2 amino 6 oxopimelate + L-glutamate | cytosol | 2.6.1.- | 857137.3.1843.peg | -
2,3,4,5-Tetrahydrodipicolinate:NAD+ oxidoreductase | Nicotinamide adenine dinucleotide + 2,3,4,5-Tetrahydrodipicolinate <-> 2,3-Dihydrodipicolinate + proton + Nicotinamide adenine dinucleotide - reduced | cytosol | - | WP_002281876.1 | -
dihydrodipicolinate reductase (NADPH) | 2,3-Dihydrodipicolinate + proton + Nicotinamide adenine dinucleotide phosphate - reduced -> Nicotinamide adenine dinucleotide phosphate + 2,3,4,5-Tetrahydrodipicolinate | cytosol | 1.3.1.26 | WP_002281876.1 | -
N-acetyl-L,L-diaminopimelate deacetylase irreversible | Water + N6-Acetyl-LL-2,6-diaminoheptanedioate -> LL-2,6-Diaminoheptanedioate + Acetate | cytosol | - | SMU57_RS00140 | -

Genes: 857137.3.1597.peg, 857137.3.1030.peg, 857137.3.699.peg, WP_002282007.1, SMU57_RS05755, 857137.3.1843.peg, WP_002268892.1, SMU57_RS02900, SMU57_RS00140, I6L88_RS05240, WP_002281876.1